Chondroitin / heparan sulfate biosynthesis in Homo sapiens
Subsystem of Generic genome-scale metabolic model of Homo sapiens (QuantitativeBiology/ai-hackathon-humangem), a genome-scale metabolic model of Homo sapiens. It holds 45 reactions and 43 genes.

reaction | equation | compartment | EC | gene rule | PMID
protein xylosyltransferase ([protein]-L-serine) | [protein]-L-serine + UDP-xylose → H+ + UDP + Xyl-L-Ser-[protein] | endoplasmic reticulum | 2.4.2.26 | XYLT2 or XYLT1 | -
beta-1,4-galactosyltransferase (UDP-galactose) | UDP-galactose + Xyl-L-Ser-[protein] → Gal-Xyl-L-Ser-[protein] + H+ + UDP | Golgi apparatus | 2.4.1.133 | B4GALT7 | -
beta-1,3-galactosyltransferase (Gal-Xyl-L-Ser-[protein]) | Gal-Xyl-L-Ser-[protein] + UDP-galactose → Gal2-Xyl-L-Ser-[protein] + H+ + UDP | Golgi apparatus | 2.4.1.134 | B3GALT6 | -
beta-1,3-glucuronyltransferase (Gal2-Xyl-L-Ser-[protein]) | Gal2-Xyl-L-Ser-[protein] + UDP-glucuronate → 3-beta-D-glucuronosyl-3-beta-D-galactosyl-4-beta-D-galactosyl-O-beta-D-xylosylprotein + H+ + UDP | Golgi apparatus | 2.4.1.135 | B3GAT1 or B3GAT2 or B3GAT3 | -
glucuronylgalactosylproteoglycan 4-beta-N-acetylgalactosaminyltransferase | 3-beta-D-glucuronosyl-3-beta-D-galactosyl-4-beta-D-galactosyl-O-beta-D-xylosylprotein + UDP-N-acetyl-D-galactosamine → chondroitin sulfate precursor (GalNAc-GlcA-(Gal)2-Xyl-L-Ser (protein)) + H+ + UDP | Golgi apparatus | 2.4.1.174 | CSGALNACT1 or CSGALNACT2 | -
chondroitin 4-sulfotransferase | chondroitin sulfate precursor (GalNAc-GlcA-(Gal)2-Xyl-L-Ser (protein)) + 2 PAPS → chondroitin sulfate A (GalNAc4S-GlcA), B (IdoA2S-GalNAc4S), and E (GalNAc4,6diS-GlcA), precursor 1 + 2 H+ + 2 PAP | Golgi apparatus | 2.8.2.5, 2.8.2.35 | CHST12 or CHST14 or CHST11 or CHST13 | -
carbohydrate sulfotransferase | chondroitin sulfate A (GalNAc4S-GlcA), B (IdoA2S-GalNAc4S), and E (GalNAc4,6diS-GlcA), precursor 1 + 2 PAPS → chondroitin sulfate E (GalNAc4,6diS-GlcA), precursor 2 + 2 H+ + 2 PAP | Golgi apparatus | 2.8.2.17 | CHST7 | -
glucuronosyl-N-acetylgalactosaminyl-proteoglycan 4-beta-N-acetylgalactosaminyltransferase | chondroitin sulfate E (GalNAc4,6diS-GlcA), precursor 2 + UDP-glucuronate → chondroitin sulfate E (GalNAc4,6diS-GlcA), precursor 3 + H+ + UDP | Golgi apparatus | 2.4.1.175, 2.4.1.226 | CHPF2 or CHPF or CHSY1 or CHSY3 | -
N-acetylgalactosaminyl-proteoglycan 3-beta-glucuronosyltransferase | chondroitin sulfate E (GalNAc4,6diS-GlcA), precursor 3 + UDP-N-acetylglucosamine → chondroitin sulfate E (GalNAc4,6diS-GlcA), precursor 4 + H+ + UDP | Golgi apparatus | 2.4.1.226 | CHPF or CHSY1 or CSGALNACT1 or CSGALNACT2 or CHSY3 | -
carbohydrate sulfotransferase (chondroitin sulfate E) | chondroitin sulfate E (GalNAc4,6diS-GlcA), precursor 4 + PAPS → chondroitin sulfate E (GalNAc4,6diS-GlcA), precursor 5a + H+ + PAP | Golgi apparatus | 2.8.2.- | CHST12 or CHST14 or CHST11 or CHST13 | -
carbohydrate sulfotransferase (chondroitin sulfate E) | chondroitin sulfate E (GalNAc4,6diS-GlcA), precursor 5a + PAPS → chondroitin sulfate E (GalNAc4,6diS-GlcA) proteoglycan + H+ + PAP | Golgi apparatus | 2.8.2.17 | CHST7 | -
carbohydrate sulfotransferase (chondroitin sulfate E) | chondroitin sulfate E (GalNAc4,6diS-GlcA), precursor 4 + PAPS → chondroitin sulfate E (GalNAc4,6diS-GlcA), precursor 5b + H+ + PAP | Golgi apparatus | 2.8.2.17, 2.8.2.33 | CHST3 or CHST7 or CHST15 | -
chondroitin sulfate E (GalNAc4,6diS-GlcA), precursor 5b sulfation | chondroitin sulfate E (GalNAc4,6diS-GlcA), precursor 5b + PAPS → chondroitin sulfate E (GalNAc4,6diS-GlcA) proteoglycan + H+ + PAP | Golgi apparatus | - | - | 10956661
chondroitin sulfate A to chondroitin sulfate A (GalNAc4S-GlcA)... conversion | chondroitin sulfate A (GalNAc4S-GlcA), B (IdoA2S-GalNAc4S), and E (GalNAc4,6diS-GlcA), precursor 1 + UDP-glucuronate → chondroitin sulfate A (GalNAc4S-GlcA) and B (IdoA2S-GalNAc4S), precursor 2 + H+ + UDP | Golgi apparatus | 2.4.1.175, 2.4.1.226 | CHPF2 or CHPF or CHSY1 or CHSY3 | -
N-acetylgalactosaminyl-proteoglycan 3-beta-glucuronosyltransferase | chondroitin sulfate A (GalNAc4S-GlcA) and B (IdoA2S-GalNAc4S), precursor 2 + UDP-N-acetylglucosamine → chondroitin sulfate A (GalNAc4S-GlcA) and B (IdoA2S-GalNAc4S), precursor 3 + H+ + UDP | Golgi apparatus | 2.4.1.226 | CHPF or CHSY1 or CSGALNACT1 or CSGALNACT2 or CHSY3 | -
chondroitin sulfate A... to chondroitin sulfate B... conversion | chondroitin sulfate A (GalNAc4S-GlcA) and B (IdoA2S-GalNAc4S), precursor 3 → chondroitin sulfate B (IdoA2S-GalNAc4S), precursor 4 | Golgi apparatus | - | - | -
carbohydrate sulfotransferase (chondroitin sulfate B) | chondroitin sulfate B (IdoA2S-GalNAc4S), precursor 4 + PAPS → chondroitin sulfate B (IdoA2S-GalNAc4s), precursor 5 + H+ + PAP | Golgi apparatus | 2.8.2.5, 2.8.2.35 | CHST12 or CHST14 or CHST11 or CHST13 | -
chondroitin-glucuronate 5-epimerase (chondroitin sulfate B) | chondroitin sulfate B (IdoA2S-GalNAc4s), precursor 5 + PAPS → chondroitin sulfate B - dermatan sulfate (IdoA2S-GalNAc4S) proteoglycan + H+ + PAP | Golgi apparatus | 5.1.3.19, 2.8.2.- | DSE or UST | -
carbohydrate sulfotransferase | chondroitin sulfate A (GalNAc4S-GlcA) and B (IdoA2S-GalNAc4S), precursor 3 + PAPS → chondroitin sulfate A (GalNAc4S-GlcA) proteoglycan + H+ + PAP | Golgi apparatus | 2.8.2.- | CHST12 or CHST14 or CHST11 or CHST13 | -
chondroitin 6-sulfotransferase | chondroitin sulfate precursor (GalNAc-GlcA-(Gal)2-Xyl-L-Ser (protein)) + 2 PAPS → chondroitin sulfate C (GalNAc6S-GlcA) and D (GlcNAc6S-GlcA2S), precursor 1 + 2 H+ + 2 PAP | Golgi apparatus | 2.8.2.17, 2.8.2.33 | CHST3 or CHST7 or CHST15 | -
chondroitin sulfate C (GalNAc6S-GlcA)... sulfation | chondroitin sulfate C (GalNAc6S-GlcA) and D (GlcNAc6S-GlcA2S), precursor 1 + 2 PAPS → chondroitin sulfate E (GalNAc4,6diS-GlcA), precursor 2 + 2 H+ + 2 PAP | Golgi apparatus | - | - | -
chondroitin sulfate C (GalNAc6S-GlcA)... to chondroitin sulfate C conversion | chondroitin sulfate C (GalNAc6S-GlcA) and D (GlcNAc6S-GlcA2S), precursor 1 + UDP-glucuronate → chondroitin sulfate C (GalNAc6S-GlcA), precursor 2 + H+ + UDP | Golgi apparatus | 2.4.1.175, 2.4.1.226 | CHPF2 or CHPF or CHSY1 or CHSY3 | -
N-acetylgalactosaminyl-proteoglycan 3-beta-glucuronosyltransferase | chondroitin sulfate C (GalNAc6S-GlcA), precursor 2 + UDP-N-acetylglucosamine → chondroitin sulfate C (GalNAc6S-GlcA), precursor 3 + H+ + UDP | Golgi apparatus | 2.4.1.226 | CHPF or CHSY1 or CSGALNACT1 or CSGALNACT2 or CHSY3 | -
carbohydrate sulfotransferase (chondroitin sulfate C) | chondroitin sulfate C (GalNAc6S-GlcA), precursor 3 + PAPS → chondroitin sulfate C (GalNAc6S-GlcA) proteoglycan + H+ + PAP | Golgi apparatus | 2.8.2.17, 2.8.2.33 | CHST3 or CHST7 or CHST15 | -
uronyl 2-sulfotransferase | chondroitin sulfate C (GalNAc6S-GlcA) and D (GlcNAc6S-GlcA2S), precursor 1 + PAPS → chondroitin sulfate D (GlcNAc6S-GlcA2S) precursor 2 + H+ + PAP | Golgi apparatus | 2.8.2.- | UST | -
chondroitin sulfate D (GlcNAc6S-GlcA2S)... to chondroitin sulfate D conversion | chondroitin sulfate D (GlcNAc6S-GlcA2S) precursor 2 + UDP-glucuronate → chondroitin sulfate D (GlcNAc6S-GlcA2S), precursor 3 + H+ + UDP | Golgi apparatus | 2.4.1.175, 2.4.1.226 | CHPF2 or CHPF or CHSY1 or CHSY3 | -
N-acetylgalactosaminyl-proteoglycan 3-beta-glucuronosyltransferase | chondroitin sulfate D (GlcNAc6S-GlcA2S), precursor 3 + UDP-N-acetylglucosamine → chondroitin sulfate D (GlcNAc6S-GlcA2S), precursor 4 + H+ + UDP | Golgi apparatus | 2.4.1.226 | CHPF or CHSY1 or CSGALNACT1 or CSGALNACT2 or CHSY3 | -
carbohydrate sulfotransferase (chondroitin sulfate D) | chondroitin sulfate D (GlcNAc6S-GlcA2S), precursor 4 + PAPS → chondroitin sulfate D (GlcNAc6S-GlcA2S), precursor 5 + H+ + PAP | Golgi apparatus | 2.8.2.17, 2.8.2.33 | CHST3 or CHST7 or CHST15 | -
uronyl 2-sulfotransferase (chondroitin sulfate D (GlcNAc6S-GlcA2S), precursor 5) | chondroitin sulfate D (GlcNAc6S-GlcA2S), precursor 5 + PAPS → chondroitin sulfate D (GlcNAc6S-GlcA2S) proteoglycan + H+ + PAP | Golgi apparatus | 2.8.2.- | UST | -
glucuronosyl-galactosyl-proteoglycan 4-alpha-N-acetylglucosaminyltransferase | 3-beta-D-glucuronosyl-3-beta-D-galactosyl-4-beta-D-galactosyl-O-beta-D-xylosylprotein + UDP-N-acetylglucosamine → H+ + heparan sulfate, precursor 1 + UDP | Golgi apparatus | 2.4.1.223 | EXTL3 or EXTL2 | -
exostosin glycosyltransferase (heparan sulfate) | heparan sulfate, precursor 1 + UDP-glucuronate → H+ + heparan sulfate, precursor 2 + UDP | Golgi apparatus | 2.4.1.224, 2.4.1.225 | EXT2 and EXT1 | -
glucuronosyl-galactosyl-proteoglycan 4-alpha-N-acetylglucosaminyltransferase | heparan sulfate, precursor 2 + UDP-N-acetylglucosamine → H+ + heparan sulfate, precursor 3 + UDP | Golgi apparatus | 2.4.1.223, 2.4.1.224, 2.4.1.225 | (EXT2 and EXT1) or EXTL3 or EXTL1 | -
exostosin glycosyltransferase (heparan sulfate) | heparan sulfate, precursor 3 + UDP-glucuronate → H+ + heparan sulfate, precursor 4 + UDP | Golgi apparatus | 2.4.1.224, 2.4.1.225 | EXT2 and EXT1 | -
glucuronosyl-galactosyl-proteoglycan 4-alpha-N-acetylglucosaminyltransferase | heparan sulfate, precursor 4 + UDP-N-acetylglucosamine → H+ + heparan sulfate, precursor 5 + UDP | Golgi apparatus | 2.4.1.223, 2.4.1.224, 2.4.1.225 | (EXT2 and EXT1) or EXTL3 or EXTL1 | -
exostosin glycosyltransferase (heparan sulfate) | heparan sulfate, precursor 5 + UDP-glucuronate → H+ + heparan sulfate, precursor 6 + UDP | Golgi apparatus | 2.4.1.224, 2.4.1.225 | EXT2 and EXT1 | -
glucuronosyl-galactosyl-proteoglycan 4-alpha-N-acetylglucosaminyltransferase | heparan sulfate, precursor 6 + UDP-N-acetylglucosamine → H+ + heparan sulfate, precursor 7 + UDP | Golgi apparatus | 2.4.1.223, 2.4.1.224, 2.4.1.225 | (EXT2 and EXT1) or EXTL3 or EXTL1 | -
exostosin glycosyltransferase (heparan sulfate) | heparan sulfate, precursor 7 + UDP-glucuronate → H+ + heparan sulfate, precursor 8 + UDP | Golgi apparatus | 2.4.1.224, 2.4.1.225 | EXT2 and EXT1 | -
glucuronosyl-galactosyl-proteoglycan 4-alpha-N-acetylglucosaminyltransferase | heparan sulfate, precursor 8 + UDP-N-acetylglucosamine → H+ + heparan sulfate, precursor 9 + UDP | Golgi apparatus | 2.4.1.223, 2.4.1.224, 2.4.1.225 | (EXT2 and EXT1) or EXTL3 or EXTL1 | -
[heparan sulfate]-glucosamine N-sulfotransferase (heparan sulfate, precursor 9) | 4 H2O + heparan sulfate, precursor 9 + 4 PAPS → 4 acetate + 4 H+ + heparan sulfate, precursor 10 + 4 PAP | Golgi apparatus | 2.8.2.8 | NDST1 or NDST4 or NDST3 or NDST2 | -
heparosan-N-sulfate-D-glucuronate glucurono-5-epimerase | heparan sulfate, precursor 10 → heparan sulfate, precursor 11 | Golgi apparatus | 5.1.3.17 | GLCE | -
heparan sulfate 2-O-sulfotransferase (heparan sulfate, precursor 11) | heparan sulfate, precursor 11 + 2 PAPS → 2 H+ + heparan sulfate, precursor 12 + 2 PAP | Golgi apparatus | 2.8.2.- | HS2ST1 | -
heparan sulfate 6-O-sulfotransferase (heparan sulfate, precursor 12) | heparan sulfate, precursor 12 + 3 PAPS → 3 H+ + heparan sulfate, precursor 13 + 3 PAP | Golgi apparatus | 2.8.2.- | HS6ST1 or HS6ST2 or HS6ST3 | -
heparan sulfate-glucosamine 3-sulfotransferase (heparan sulfate) | heparan sulfate, precursor 13 + PAPS → H+ + heparan sulfate, precursor 14 + PAP | Golgi apparatus | 2.8.2.23 | HS3ST1 or HS3ST4 or HS3ST5 | -
heparan sulfate-glucosamine 3-sulfotransferase (heparan sulfate) | heparan sulfate, precursor 14 + PAPS → H+ + heparan sulfate, precursor 15 + PAP | Golgi apparatus | 2.8.2.23, 2.8.2.29 | HS3ST2 or HS3ST4 or HS3ST5 | -
[heparan sulfate]-glucosamine 3-sulfotransferase 1 (heparan sulfate) | heparan sulfate, precursor 15 + PAPS → H+ + heparan sulfate proteoglycan + PAP | Golgi apparatus | 2.8.2.23, 2.8.2.30 | HS3ST1 or HS3ST3B1 or HS3ST3A1 or HS3ST6 or HS3ST4 or HS3ST5 | -